Primary bile acid biosynthesis in Nocardia brasiliensis ATCC 700358
Subsystem of Path2Models BMID000000142082, a genome-scale metabolic model of Nocardia brasiliensis ATCC 700358. It holds 2 reactions and 1 gene.
The model assigns no subsystems; reactions are grouped by the KEGG pathway of their KEGG reaction, so a group may be only a fragment of its pathway. Arrows are two-way because the pipeline did not curate directions.

- (25R)-3alpha,7alpha-dihydroxy-5beta-cholestan-26-oyl-CoA(4-) ⇌ (25S)-3α,7α-dihydroxy-5β-cholestanoyl-CoA in the intracellular. 3alpha,7alpha-dihydroxy-5beta-cholestanoyl-CoA 25-epimerase (EC 5.1.99.4), encoded by O3I_017290. KEGG R08739.
- (25R)-3alpha,7alpha,12alpha-trihydroxy-5beta-cholestan-26-oyl-CoA(4-) ⇌ (25S)-3α,7α,12α-trihydroxy-5β-cholestanoyl-CoA in the intracellular. 3alpha,7alpha,12alpha-trihydroxy-5beta-cholestan-26-oyl-CoA 25-epimerase (EC 5.1.99.4), encoded by O3I_017290. KEGG R08734.